KBase model GCF_000009085.1: Reactions with no subsystem (part 2 of 2)
Organism: Campylobacter jejuni subsp. jejuni NCTC 11168 = ATCC 700819
188 reactions and 140 genes.

reaction | equation | compartment | EC | gene rule | PMID
rxn05402_c0: 13-methyl-3-hydroxy-tetra-decanoyl-ACP hydro-lyase | 13-methyl-3-hydroxy-tetra-decanoyl-ACP -> H2O + 13-methyl-trans-tetra-dec-2-enoyl-ACP | cytosol | 4.2.1.0 | - | -
rxn05443_c0: 13-methyl-trans-tetra-dec-2-enoyl-ACP:NAD+ oxidoreductase (A-specific) | NADH + H+ + 13-methyl-trans-tetra-dec-2-enoyl-ACP -> NAD + 13-methyl-tetra-decanoyl-ACP | cytosol | 1.3.1.0 | fabI [Cj1400c] | -
rxn05404_c0: 13-methyl-tetra-decanoyl-ACP:malonyl-[acyl-carrier-protein] C-acyltransferase (decarboxylating) | Malonyl-acyl-carrierprotein- + 13-methyl-tetra-decanoyl-ACP -> CO2 + ACP + 15-methyl-3-oxo-hexa-decanoyl-ACP | cytosol | 2.3.1.0 | fabH [Cj0328c] and fabF [Cj0442] and fabH2 [Cj1303] | -
rxn05405_c0: 15-methyl-3-oxo-hexa-decanoyl-ACP:NADP+ oxidoreductase | NADPH + H+ + 15-methyl-3-oxo-hexa-decanoyl-ACP <-> NADP + 15-methyl-3-hydroxy-hexa-decanoyl-ACP | cytosol | 1.1.1.0 | fabG [Cj0435] and Cj0807 | -
rxn05406_c0: 15-methyl-3-hydroxy-hexa-decanoyl-ACP hydro-lyase | 15-methyl-3-hydroxy-hexa-decanoyl-ACP -> H2O + 15-methyl-trans-hexa-dec-2-enoyl-ACP | cytosol | 4.2.1.0 | - | -
rxn05444_c0: 15-methyl-trans-hexa-dec-2-enoyl-ACP:NAD+ oxidoreductase (A-specific) | NADH + H+ + 15-methyl-trans-hexa-dec-2-enoyl-ACP -> NAD + 15-methyl-hexa-decanoyl-ACP | cytosol | 1.3.1.0 | fabI [Cj1400c] | -
rxn05410_c0: 4-methyl-3-oxo-pentanoyl-ACP:NADP+ oxidoreductase | NADPH + H+ + 4-methyl-3-oxo-pentanoyl-ACP <-> NADP + 4-methyl-3-hydroxy-pentanoyl-ACP | cytosol | 1.1.1.0 | fabG [Cj0435] and Cj0807 | -
rxn05360_c0: 4-methyl-3-oxo-hexanoyl-ACP:NADP+ oxidoreductase | NADPH + H+ + 4-methyl-3-oxo-hexanoyl-ACP <-> NADP + 4-methyl-3-hydroxy-hexanoyl-ACP | cytosol | 1.1.1.0 | fabG [Cj0435] and Cj0807 | -
rxn05361_c0: 4-methyl-3-hydroxy-hexanoyl-ACP hydro-lyase | 4-methyl-3-hydroxy-hexanoyl-ACP -> H2O + 4-methyl-trans-hex-2-enoyl-ACP | cytosol | 4.2.1.0 | - | -
rxn05433_c0: 4-methyl-trans-hex-2-enoyl-ACP:NAD+ oxidoreductase (A-specific) | NADH + H+ + 4-methyl-trans-hex-2-enoyl-ACP -> NAD + 4-methyl-hexanoyl-ACP | cytosol | 1.3.1.0 | fabI [Cj1400c] | -
rxn05363_c0: 4-methyl-hexanoyl-ACP:malonyl-[acyl-carrier-protein] C-acyltransferase (decarboxylating) | Malonyl-acyl-carrierprotein- + 4-methyl-hexanoyl-ACP -> CO2 + ACP + 6-methyl-3-oxo-octanoyl-ACP | cytosol | 2.3.1.0 | fabH [Cj0328c] and fabF [Cj0442] and fabH2 [Cj1303] | -
rxn05364_c0: 6-methyl-3-oxo-octanoyl-ACP:NADP+ oxidoreductase | NADPH + H+ + 6-methyl-3-oxo-octanoyl-ACP <-> NADP + 6-methyl-3-hydroxy-octanoyl-ACP | cytosol | 1.1.1.0 | fabG [Cj0435] and Cj0807 | -
rxn05365_c0: 6-methyl-3-hydroxy-octanoyl-ACP hydro-lyase | 6-methyl-3-hydroxy-octanoyl-ACP -> H2O + 6-methyl-trans-oct-2-enoyl-ACP | cytosol | 4.2.1.0 | - | -
rxn05434_c0: 6-methyl-trans-oct-2-enoyl-ACP:NAD+ oxidoreductase (A-specific) | NADH + H+ + 6-methyl-trans-oct-2-enoyl-ACP -> NAD + 6-methyl-octanoyl-ACP | cytosol | 1.3.1.0 | fabI [Cj1400c] | -
rxn05367_c0: 6-methyl-octanoyl-ACP:malonyl-[acyl-carrier-protein] C-acyltransferase (decarboxylating) | Malonyl-acyl-carrierprotein- + 6-methyl-octanoyl-ACP -> CO2 + ACP + 8-methyl-3-oxo-decanoyl-ACP | cytosol | 2.3.1.0 | fabH [Cj0328c] and fabF [Cj0442] and fabH2 [Cj1303] | -
rxn05368_c0: 8-methyl-3-oxo-decanoyl-ACP:NADP+ oxidoreductase | NADPH + H+ + 8-methyl-3-oxo-decanoyl-ACP <-> NADP + 8-methyl-3-hydroxy-decanoyl-ACP | cytosol | 1.1.1.0 | fabG [Cj0435] and Cj0807 | -
rxn05369_c0: 8-methyl-3-hydroxy-decanoyl-ACP hydro-lyase | 8-methyl-3-hydroxy-decanoyl-ACP -> H2O + 8-methyl-trans-dec-2-enoyl-ACP | cytosol | 4.2.1.0 | - | -
rxn05435_c0: 8-methyl-trans-dec-2-enoyl-ACP:NAD+ oxidoreductase (A-specific) | NADH + H+ + 8-methyl-trans-dec-2-enoyl-ACP -> NAD + 8-methyl-decanoyl-ACP | cytosol | 1.3.1.0 | fabI [Cj1400c] | -
rxn05371_c0: 8-methyl-decanoyl-ACP:malonyl-[acyl-carrier-protein] C-acyltransferase (decarboxylating) | Malonyl-acyl-carrierprotein- + 8-methyl-decanoyl-ACP -> CO2 + ACP + 10-methyl-3-oxo-dodecanoyl-ACP | cytosol | 2.3.1.0 | fabH [Cj0328c] and fabF [Cj0442] and fabH2 [Cj1303] | -
rxn05372_c0: 10-methyl-3-oxo-dodecanoyl-ACP:NADP+ oxidoreductase | NADPH + H+ + 10-methyl-3-oxo-dodecanoyl-ACP <-> NADP + 10-methyl-3-hydroxy-dodecanoyl-ACP | cytosol | 1.1.1.0 | fabG [Cj0435] and Cj0807 | -
rxn05373_c0: 10-methyl-3-hydroxy-dodecanoyl-ACP hydro-lyase | 10-methyl-3-hydroxy-dodecanoyl-ACP -> H2O + 10-methyl-trans-dodec-2-enoyl-ACP | cytosol | 4.2.1.0 | - | -
rxn05436_c0: 10-methyl-trans-dodec-2-enoyl-ACP:NAD+ oxidoreductase (A-specific) | NADH + H+ + 10-methyl-trans-dodec-2-enoyl-ACP -> NAD + 10-methyl-dodecanoyl-ACP | cytosol | 1.3.1.0 | fabI [Cj1400c] | -
rxn05375_c0: 10-methyl-dodecanoyl-ACP:malonyl-[acyl-carrier-protein] C-acyltransferase (decarboxylating) | Malonyl-acyl-carrierprotein- + 10-methyl-dodecanoyl-ACP -> CO2 + ACP + 12-methyl-3-oxo-tetra-decanoyl-ACP | cytosol | 2.3.1.0 | fabH [Cj0328c] and fabF [Cj0442] and fabH2 [Cj1303] | -
rxn05376_c0: 12-methyl-3-oxo-tetra-decanoyl-ACP:NADP+ oxidoreductase | NADPH + H+ + 12-methyl-3-oxo-tetra-decanoyl-ACP <-> NADP + 12-methyl-3-hydroxy-tetra-decanoyl-ACP | cytosol | 1.1.1.0 | fabG [Cj0435] and Cj0807 | -
rxn05377_c0: 12-methyl-3-hydroxy-tetra-decanoyl-ACP hydro-lyase | 12-methyl-3-hydroxy-tetra-decanoyl-ACP -> H2O + 12-methyl-trans-tetra-dec-2-enoyl-ACP | cytosol | 4.2.1.0 | - | -
rxn05437_c0: 12-methyl-trans-tetra-dec-2-enoyl-ACP:NAD+ oxidoreductase (A-specific) | NADH + H+ + 12-methyl-trans-tetra-dec-2-enoyl-ACP -> NAD + 12-methyl-tetra-decanoyl-ACP | cytosol | 1.3.1.0 | fabI [Cj1400c] | -
rxn05379_c0: 12-methyl-tetra-decanoyl-ACP:malonyl-[acyl-carrier-protein] C-acyltransferase (decarboxylating) | Malonyl-acyl-carrierprotein- + 12-methyl-tetra-decanoyl-ACP -> CO2 + ACP + 14-methyl-3-oxo-hexa-decanoyl-ACP | cytosol | 2.3.1.0 | fabH [Cj0328c] and fabF [Cj0442] and fabH2 [Cj1303] | -
rxn05380_c0: 14-methyl-3-oxo-hexa-decanoyl-ACP:NADP+ oxidoreductase | NADPH + H+ + 14-methyl-3-oxo-hexa-decanoyl-ACP <-> NADP + 14-methyl-3-hydroxy-hexa-decanoyl-ACP | cytosol | 1.1.1.0 | fabG [Cj0435] and Cj0807 | -
rxn05381_c0: 14-methyl-3-hydroxy-hexa-decanoyl-ACP hydro-lyase | 14-methyl-3-hydroxy-hexa-decanoyl-ACP -> H2O + 14-methyl-trans-hexa-dec-2-enoyl-ACP | cytosol | 4.2.1.0 | - | -
rxn05438_c0: 14-methyl-trans-hexa-dec-2-enoyl-ACP:NAD+ oxidoreductase (A-specific) | NADH + H+ + 14-methyl-trans-hexa-dec-2-enoyl-ACP -> NAD + 14-methyl-hexa-decanoyl-ACP | cytosol | 1.3.1.0 | fabI [Cj1400c] | -
rxn13783_c0: DNA replication | -> DNA replication | cytosol | - | topA [Cj1686c] and priA [Cj0684] and dnaE [Cj0718] and ssb [Cj1071] and dnaA [Cj0001] and dnaG [Cj1638] and gyrB [Cj0003] and ligA [Cj0586] and dnaN [Cj0002] and dnaX [Cj1157] and gyrA [Cj1027c] | -
rxn12637_c0: aminopeptidase | H2O + gly-asp-L <-> Glycine + L-Aspartate | cytosol | 3.4.13.18 | map [Cj1651c] or pepA [Cj0929] or Cj0980 | -
rxn12846_c0: Gly-Phe aminopeptidase | H2O + Gly-Phe <-> Glycine + L-Phenylalanine | cytosol | 3.4.11.2 | map [Cj1651c] or pepA [Cj0929] or Cj0980 | -
rxn12641_c0: aminopeptidase | H2O + L-alanylglycine <-> Glycine + L-Alanine | cytosol | 3.4.13.18 | map [Cj1651c] or pepA [Cj0929] or Cj0980 | -
rxn12847_c0: Gly-Try aminopeptidase | H2O + Gly-Tyr <-> Glycine + L-Tyrosine | cytosol | 3.4.11.2 | map [Cj1651c] or pepA [Cj0929] or Cj0980 | -
rxn12646_c0: aminopeptidase | H2O + Gly-Gln <-> Glycine + L-Glutamine | cytosol | 3.4.13.18 | map [Cj1651c] or pepA [Cj0929] or Cj0980 | -
rxn12844_c0: Gly-Cys aminopeptidase | H2O + Gly-Cys <-> Glycine + L-Cysteine | cytosol | 3.4.11.2 | map [Cj1651c] or pepA [Cj0929] or Cj0980 | -
rxn12634_c0: methionyl aminopeptidase | H2O + gly-glu-L <-> L-Glutamate + Glycine | cytosol | - | map [Cj1651c] or pepA [Cj0929] or Cj0980 | -
rxn01210_c0: 10-Formyltetrahydrofolate:L-glutamate ligase (ADP-forming) | ATP + L-Glutamate + 10-Formyltetrahydrofolate -> ADP + Phosphate + H+ + 10-Formyl-THF-L-glutamate | cytosol | 6.3.2.12, 6.3.2.17 | folC [Cj1088c] | -
rxn12640_c0: methionyl aminopeptidase | H2O + ala-L-glu-L <-> L-Glutamate + L-Alanine | cytosol | - | map [Cj1651c] or pepA [Cj0929] or Cj0980 | -
rxn02339_c0: 4-Hydroxy-L-glutamate:2-oxoglutarate aminotransferase | 2-Oxoglutarate + 4-Hydroxy-L-glutamate <-> L-Glutamate + 4-Hydroxy-2-oxoglutarate | cytosol | 2.6.1.23 | Cj0150c and aspB [Cj0762c] | -
rxn12644_c0: methionyl aminopeptidase | H2O + ala-L-Thr-L <-> L-Alanine + L-Threonine | cytosol | - | map [Cj1651c] or pepA [Cj0929] or Cj0980 | -
rxn12639_c0: aminopeptidase | H2O + Ala-Gln <-> L-Alanine + L-Glutamine | cytosol | 3.4.13.18 | map [Cj1651c] or pepA [Cj0929] or Cj0980 | -
rxn12633_c0: aminopeptidase | H2O + ala-L-asp-L <-> L-Alanine + L-Aspartate | cytosol | 3.4.13.18 | map [Cj1651c] or pepA [Cj0929] or Cj0980 | -
rxn12642_c0: aminopeptidase | H2O + Ala-His <-> L-Alanine + L-Histidine | cytosol | 3.4.13.18 | map [Cj1651c] or pepA [Cj0929] or Cj0980 | -
rxn12636_c0: methionyl aminopeptidase | H2O + H+ + met-L-ala-L <-> L-Alanine + L-Methionine | cytosol | - | map [Cj1651c] or pepA [Cj0929] or Cj0980 | -
rxn12635_c0: aminopeptidase | H2O + Gly-Met <-> Glycine + L-Methionine | cytosol | 3.4.13.18 | map [Cj1651c] or pepA [Cj0929] or Cj0980 | -
rxn12845_c0: Gly-Leu aminopeptidase | H2O + Gly-Leu <-> Glycine + L-Leucine | cytosol | 3.4.11.2 | map [Cj1651c] or pepA [Cj0929] or Cj0980 | -
rxn12645_c0: methionyl aminopeptidase | H2O + gly-asn-L <-> Glycine + L-Asparagine | cytosol | - | map [Cj1651c] or pepA [Cj0929] or Cj0980 | -
rxn11944_c0: Methyltransferase | S-Adenosyl-homocysteine + H+ + 5-Methyltetrahydropteroyltri-L-glutamate <-> S-Adenosyl-L-methionine + Tetrahydropteroyltri-L-glutamate | cytosol | 2.1.1.- | metE [Cj1201] | -
rxn13085_c0: Spermidine synthase | S-Adenosyl-L-methionine + Putrescine -> CO2 + 5-Methylthioadenosine + Spermidine | cytosol | - | - | -
rxn00125_c0: S-Adenosyl-L-methionine hydrolase | H+ + 5-Methylthioadenosine + L-Homoserine -> H2O + S-Adenosyl-L-methionine | cytosol | 3.3.1.2 | - | -
rxn10060_c0: NAD kinase (dTTP) | NAD + TTP <-> NADP + H+ + dTDP | cytosol | 2.7.1.23 | pnk [Cj0641] | -
rxn12638_c0: methionyl aminopeptidase | H2O + gly-pro-L -> Glycine + L-Proline | cytosol | - | map [Cj1651c] or pepA [Cj0929] or Cj0980 | -
rxn05938_c0: pyruvate ferredoxin oxidoreductase | CO2 + Acetyl-CoA + H+ + Reducedferredoxin <-> CoA + Pyruvate + Oxidizedferredoxin | cytosol | 1.2.7.1 | Cj1476c | -
rxn02185_c0: 2-Acetolactate pyruvate-lyase (carboxylating) | TPP + ALCTT <-> Pyruvate + 2-Hydroxyethyl-ThPP | cytosol | 2.2.1.6 | ilvH [Cj0575] and ilvI [Cj0574] | -
rxn03194_c0: (S)-2-Aceto-2-hydroxybutanoate pyruvate-lyase (carboxylating) | 2-Oxobutyrate + 2-Hydroxyethyl-ThPP <-> TPP + 2-Aceto-2-hydroxybutanoate | cytosol | 2.2.1.6 | ilvH [Cj0575] and ilvI [Cj0574] | -
rxn05229_c0: NCAIR synthetase and NCAIR mutase | ATP + H2CO3 + AIR -> ADP + Phosphate + H+ + 5'-Phosphoribosyl-4-carboxy-5-aminoimidazole | cytosol | - | purE [Cj0702] | -
rxn05450_c0: 14-methyl-trans-pentadec-2-enoyl-ACP:NAD+ oxidoreductase (A-specific) | NADH + H+ + 14-methyl-trans-pentadec-2-enoyl-ACP -> NAD + 14-methyl-pentadecanoyl-ACP | cytosol | 1.3.1.0 | fabI [Cj1400c] | -
rxn09997_c0: 4-amino-5-hydroxymethyl-2-methylpyrimidine synthetase | H2O + AIR <-> 0.5 O2 + Phosphate + H+ + Glycolaldehyde + Toxopyrimidine | cytosol | - | thiC [Cj0453] | -
rxn06673_c0: Acetyl-CoA:carbon-dioxide ligase (ADP-forming) | Acetyl-CoA + Carboxybiotin-carboxyl-carrier protein -> Malonyl-CoA + Holo-[carboxylase] | cytosol | 6.4.1.2 | accA [Cj0443] and accD [Cj0127c] | -
rxn05448_c0: 10-methyl-trans-undec-2-enoyl-ACP:NAD+ oxidoreductase (A-specific) | NADH + H+ + 10-methyl-trans-undec-2-enoyl-ACP -> NAD + 10-methyl-undecanoyl-ACP | cytosol | 1.3.1.0 | fabI [Cj1400c] | -
rxn05425_c0: 10-methyl-undecanoyl-ACP:malonyl-[acyl-carrier-protein] C-acyltransferase (decarboxylating) | Malonyl-acyl-carrierprotein- + 10-methyl-undecanoyl-ACP -> CO2 + ACP + 12-methyl-3-oxo-tridecanoyl-ACP | cytosol | 2.3.1.0 | fabH [Cj0328c] and fabF [Cj0442] and fabH2 [Cj1303] | -
rxn05426_c0: 12-methyl-3-oxo-tridecanoyl-ACP:NADP+ oxidoreductase | NADPH + H+ + 12-methyl-3-oxo-tridecanoyl-ACP <-> NADP + 12-methyl-3-hydroxy-tridecanoyl-ACP | cytosol | 1.1.1.0 | fabG [Cj0435] and Cj0807 | -
rxn05446_c0: 6-methyl-trans-hept-2-enoyl-ACP:NAD+ oxidoreductase (A-specific) | NADH + H+ + 6-methyl-trans-hept-2-enoyl-ACP -> NAD + 6-methyl-heptanoyl-ACP | cytosol | 1.3.1.0 | fabI [Cj1400c] | -
rxn05417_c0: 6-methyl-heptanoyl-ACP:malonyl-[acyl-carrier-protein] C-acyltransferase (decarboxylating) | Malonyl-acyl-carrierprotein- + 6-methyl-heptanoyl-ACP -> CO2 + ACP + 8-methyl-3-oxo-nonanoyl-ACP | cytosol | 2.3.1.0 | fabH [Cj0328c] and fabF [Cj0442] and fabH2 [Cj1303] | -
rxn05418_c0: 8-methyl-3-oxo-nonanoyl-ACP:NADP+ oxidoreductase | NADPH + H+ + 8-methyl-3-oxo-nonanoyl-ACP <-> NADP + 8-methyl-3-hydroxy-nonanoyl-ACP | cytosol | 1.1.1.0 | fabG [Cj0435] and Cj0807 | -
rxn09562_c0: guanylate kinase (GMP:dATP) | H+ + dATP + GMP <-> GDP + dADP | cytosol | - | gmk [Cj1177c] | -
rxn13784_c0: RNA transcription | -> RNA transcription | cytosol | - | rpoC [Cj0479] and rpoD [Cj1001] and rnpA [Cj0960c] and rpoA [Cj1595] and rnc [Cj1635c] and trmD [Cj0713] and cca [Cj0789] and rpoB [Cj0478] and nusA [Cj0460] and mnmC [Cj1268c] | -
rxn00058_c0: Ferrocytochrome-c:oxygen oxidoreductase | O2 + 4 H+ + 4 Cytochrome c2+ <-> 2 H2O + 4 Cytochrome c3+ | cytosol | 1.7.2.1, 1.9.3.1 | ccoP [Cj1487c] or ccoQ [Cj1488c] or ccoO [Cj1489c] or ccoN [Cj1490c] | -
rxn12643_c0: aminopeptidase | H2O + Ala-Leu -> L-Alanine + L-Leucine | cytosol | 3.4.13.18 | map [Cj1651c] or pepA [Cj0929] or Cj0980 | -
rxn13782_c0: Protein biosynthesis | -> Protein biosynthesis | cytosol | - | rplO [Cj1689c] and rpmF [Cj0330c] and rplL [Cj0477] and leuS [Cj1091c] and thrS [Cj0206] and rplN [Cj1697c] and rpsH [Cj1693c] and tyrS [Cj1271c] and rpsN [Cj1694c] and alaS [Cj0506] and rpsJ [Cj1708c] and pheS [Cj0897c] and valS [Cj0775c] and rpsK [Cj1593] and serS [Cj0389] and rpsT [Cj1611] and rpsL [Cj0491] and metG [Cj0838c] and rpsO [Cj0884] and rpsM [Cj1592] and rpmC [Cj1699c] and rplW [Cj1705c] and rpsI [Cj1479c] and rpmI [Cj0244] and rplF [Cj1692c] and glyQ [Cj0704] and rplS [Cj0714] and rpsQ [Cj1698c] and lysS [Cj0401] and rplT [Cj0245] and rpsC [Cj1701c] and rplV [Cj1702c] and rplB [Cj1704c] and cysS [Cj0802] and rplI [Cj0664c] and rplR [Cj1691c] and tilS [Cj1453c] and argS [Cj1175c] and hisS [Cj0765c] and gatB [Cj1197c] and rplE [Cj1695c] and rpmJ [Cj1591] and rpsF [Cj1070] and glyS [Cj1234] and rpmA [Cj0095] and rplM [Cj1480c] and rplD [Cj1706c] and rpsP [Cj0710] and ileS [Cj1061c] and gatA [Cj1059c] and rpmB [Cj0450c] and rplP [Cj1700c] and pheT [Cj0896c] and rpsB [Cj1182c] and rplU [Cj0094] and rpsG [Cj0492] and aspS [Cj0640c] and gatC [Cj0398] and rpsE [Cj1690c] and rpsR [Cj1072] and rpmG [Cj0471] and rpsS [Cj1703c] and rpsD [Cj1594] and fmt [Cj0098] and rplX [Cj1696c] and rpmE [Cj0155c] and trpS [Cj0388] and gltX [Cj1288c] and rplQ [Cj1596] and rpmH [Cj0961c] and rplC [Cj1707c] and rpsU [Cj0370] and rplA [Cj0475] and rplJ [Cj0476] | -
rxn00137_c0: Adenosine 3',5'-bisphosphate 3'-phosphohydrolase | H2O + Adenosine 3-5-bisphosphate -> Phosphate + AMP | cytosol | 3.1.3.7 | cysQ [Cj1681c] | -
rxn02187_c0: 2-Acetolactate methylmutase | ALCTT <-> 2-Oxo-3-hydroxyisovalerate | cytosol | 5.4.99.3 | ilvC [Cj0632] | -
rxn05460_c0: 3-Oxooctodecanoyl-ACP:malonyl-[acyl-carrier-protein] C-acyltransferase (decarboxylating) | hexadecanoyl-acp + Malonyl-acyl-carrierprotein- -> CO2 + ACP + 3-Oxooctodecanoyl-ACP | cytosol | 2.3.1.0 | fabH [Cj0328c] and fabF [Cj0442] and fabH2 [Cj1303] | -
rxn05461_c0: 3-Hydroxyoctodecanoyl-ACP:NADP+ oxidoreductase | NADPH + H+ + 3-Oxooctodecanoyl-ACP <-> NADP + 3-Hydroxyoctodecanoyl-ACP | cytosol | 1.1.1.0 | fabG [Cj0435] and Cj0807 | -
rxn04132_c0: rxn04132 | H2O + 5-Hydroxyisourate -> CO2 + H+ + (R)-Allantoin | cytosol | - | - | -
rxn05445_c0: 4-methyl-trans-pent-2-enoyl-ACP:NAD+ oxidoreductase (A-specific) | NADH + H+ + 4-methyl-trans-pent-2-enoyl-ACP -> NAD + 4-methyl-pentanoyl-ACP | cytosol | 1.3.1.0 | fabI [Cj1400c] | -
rxn05413_c0: 4-methyl-pentanoyl-ACP:malonyl-[acyl-carrier-protein] C-acyltransferase (decarboxylating) | Malonyl-acyl-carrierprotein- + 4-methyl-pentanoyl-ACP -> CO2 + ACP + 6-methyl-3-oxo-heptanoyl-ACP | cytosol | 2.3.1.0 | fabH [Cj0328c] and fabF [Cj0442] and fabH2 [Cj1303] | -
rxn05414_c0: 6-methyl-3-oxo-heptanoyl-ACP:NADP+ oxidoreductase | NADPH + H+ + 6-methyl-3-oxo-heptanoyl-ACP <-> NADP + 6-methyl-3-hydroxy-heptanoyl-ACP | cytosol | 1.1.1.0 | fabG [Cj0435] and Cj0807 | -
rxn05449_c0: 12-methyl-trans-tridec-2-enoyl-ACP:NAD+ oxidoreductase (A-specific) | NADH + H+ + 12-methyl-trans-tridec-2-enoyl-ACP -> NAD + 12-methyl-tridecanoyl-ACP | cytosol | 1.3.1.0 | fabI [Cj1400c] | -
rxn05429_c0: 12-methyl-tridecanoyl-ACP:malonyl-[acyl-carrier-protein] C-acyltransferase (decarboxylating) | Malonyl-acyl-carrierprotein- + 12-methyl-tridecanoyl-ACP -> CO2 + ACP + 14-methyl-3-oxo-pentadecanoyl-ACP | cytosol | 2.3.1.0 | fabH [Cj0328c] and fabF [Cj0442] and fabH2 [Cj1303] | -
rxn05430_c0: 14-methyl-3-oxo-pentadecanoyl-ACP:NADP+ oxidoreductase | NADPH + H+ + 14-methyl-3-oxo-pentadecanoyl-ACP <-> NADP + 14-methyl-3-hydroxy-pentadecanoyl-ACP | cytosol | 1.1.1.0 | fabG [Cj0435] and Cj0807 | -
rxn10202_c0: glycerol-3-phosphate: acyl-coa acyltransferase (16:0) | H+ + Glycerol-3-phosphate + Palmitoyl-CoA -> CoA + 1-hexadecanoyl-sn-glycerol 3-phosphate | cytosol | 2.3.1.15 | plsX [Cj0329c] and Cj0357c | -
rxn10211_c0: palmitoyl-1-acylglycerol-3-phosphate O-acyltransferase | Palmitoyl-CoA + 1-hexadecanoyl-sn-glycerol 3-phosphate -> CoA + 1,2-dihexadecanoyl-sn-glycerol 3-phosphate | cytosol | 2.3.1.51 | plsC [Cj0516] | -
rxn00558_c0: D-glucose-6-phosphate aldose-ketose-isomerase | D-glucose-6-phosphate <-> D-fructose-6-phosphate | cytosol | 5.3.1.9 | pgi [Cj1535c] | -
rxn05447_c0: 8-methyl-trans-non-2-enoyl-ACP:NAD+ oxidoreductase (A-specific) | NADH + H+ + 8-methyl-trans-non-2-enoyl-ACP -> NAD + 8-methyl-nonanoyl-ACP | cytosol | 1.3.1.0 | fabI [Cj1400c] | -
rxn05421_c0: 8-methyl-nonanoyl-ACP:malonyl-[acyl-carrier-protein] C-acyltransferase (decarboxylating) | Malonyl-acyl-carrierprotein- + 8-methyl-nonanoyl-ACP -> CO2 + ACP + 10-methyl-3-oxo-undecanoyl-ACP | cytosol | 2.3.1.0 | fabH [Cj0328c] and fabF [Cj0442] and fabH2 [Cj1303] | -
rxn05422_c0: 10-methyl-3-oxo-undecanoyl-ACP:NADP+ oxidoreductase | NADPH + H+ + 10-methyl-3-oxo-undecanoyl-ACP <-> NADP + 10-methyl-3-hydroxy-undecanoyl-ACP | cytosol | 1.1.1.0 | fabG [Cj0435] and Cj0807 | -
rxn04133_c0: rxn04133 | H2O + 5-Hydroxyisourate -> CO2 + H+ + Allantoin | cytosol | - | - | -
rxn00231_c0: Acetamide amidohydrolase | H2O + Acetamide -> NH3 + Acetate | cytosol | 3.5.1.4 | Cj0947c | -
rxn06526_c0: protein-dithiol:NADP+ oxidoreductase | NADP + Protein dithiol <-> NADPH + H+ + Protein disulfide | cytosol | 1.8.1.8 | dsbD [Cj0603c] | -
rxn05464_c0: trans-Octodec-2-enoyl-ACP:NAD+ oxidoreductase (A-specific) | NADH + H+ + trans-Octodec-2-enoyl-ACP -> NAD + Octodecanoyl-ACP | cytosol | 1.3.1.0 | fabI [Cj1400c] | -
rxn12239_c0: 4-hydroxy-benzyl-alcohol dehydrogenase | NAD + 4-Hydroxy-benzylalcohol -> NADH + H+ + p-Hydroxybenzaldehyde | cytosol | - | - | -
rxn12224_c0: 2-octaprenyl-6-methoxyphenol hydroxylase | O2 + 2-Octaprenyl-6-methoxyphenol -> H2O + 2-Octaprenyl-6-methoxy-1,4-benzoquinone | cytosol | - | - | -
rxn10336_c0: stearoyl-cardiolipin synthase | 2 Phosphatidylglycerol dioctadecanoyl -> Glycerol + Stearoylcardiolipin (B. subtilis) | cytosol | - | - | -
rxn12225_c0: 2-octaprenylphenol hydroxylase | O2 + 2 2-Octaprenylphenol -> 2 2-Octaprenyl-6-hydroxyphenol | cytosol | - | - | -
rxn12008_c0: rxn12008 | Isopentenyldiphosphate + all-trans-Heptaprenyl diphosphate -> PPi + H+ + Farnesylfarnesylgeraniol | cytosol | 2.5.1.- | - | -
rxn04675_c0: menaquinone biosynthesis protein-related | 2-Oxoglutarate + H+ + Isochorismate -> CO2 + Pyruvate + SHCHC | cytosol | 2.5.1.64, 4.1.1.71, 4.1.3.- | - | -
rxn07438_c0: peptide-methionine:thioredoxin-disulfide S-oxidoreductase | H2O + trdox + Peptide-L-methionine <-> trdrd + Peptide-L-methionine (R)-S-oxide | cytosol | 1.8.4.12 | Cj1112c | -
rxn09296_c0: hydrogen peroxide reductase (thioredoxin) | H2O2 + trdrd -> 2 H2O + trdox | cytosol | 1.11.1.- | trxA [Cj0147c] | -